A KEGG organism pathway
Organism: Clostridioides difficile 630 (Prokaryotes > Bacteria > Clostridia > Clostridioides)
Projected from a reference pathway through KEGG orthologs, so not all of it need apply to this organism.

[Reaction sequence 1 (genes listed for only part of it)]
(1) IMP => Xanthosine 5'-phosphate. IMP + NAD+ + H2O <=> Xanthosine 5'-phosphate + NADH + H+ (R01130, EC 1.1.1.205). Catalysed by IMP dehydrogenase: guaB (CDIF630_02574).
(2) Xanthosine 5'-phosphate => GMP. ATP + Xanthosine 5'-phosphate + Ammonia <=> AMP + Diphosphate + GMP (R01230, EC 6.3.5.2). Catalysed by GMP synthase (glutamine-hydrolysing): guaA (CDIF630_00320). Alternatively: ATP + Xanthosine 5'-phosphate + L-Glutamine + H2O <=> AMP + Diphosphate + GMP + L-Glutamate (R01231, EC 6.3.5.2). Catalysed by GMP synthase (glutamine-hydrolysing): guaA.
(3) GMP <=> GDP. ATP + GMP <=> ADP + GDP (R00332, EC 2.7.4.8). Catalysed by guanylate kinase: gmk (CDIF630_02842).
(4) GDP <=> GTP. Reaction R00330. No gene is listed for this step.

[Reaction sequence 2 (genes listed for only part of it)]
(1) ADP => dADP. dADP + Thioredoxin disulfide + H2O <=> Thioredoxin + ADP (R02017, EC 1.17.4.1). Catalysed by ribonucleoside-diphosphate reductase alpha chain: nrdZ (CDIF630_01414), nrdE (CDIF630_03279); ribonucleoside-diphosphate reductase beta chain: nrdF (CDIF630_03278).
(2) dADP <=> dATP. Reaction R01137. No gene is listed for this step.
(3) New starting compound: GDP => dGDP. dGDP + Thioredoxin disulfide + H2O <=> GDP + Thioredoxin (R02019, EC 1.17.4.1). Catalysed by ribonucleoside-diphosphate reductase alpha chain: nrdZ, nrdE; ribonucleoside-diphosphate reductase beta chain: nrdF.
(4) dGDP <=> dGTP. Reaction R01857. No gene is listed for this step.
(5) New starting compound: CDP => dCDP. dCDP + Thioredoxin disulfide + H2O <=> Thioredoxin + CDP (R02024, EC 1.17.4.1). Catalysed by ribonucleoside-diphosphate reductase alpha chain: nrdZ, nrdE; ribonucleoside-diphosphate reductase beta chain: nrdF.
(6) dCDP <=> dCTP. Reaction R02326. No gene is listed for this step.
(7) New starting compound: UDP <=> dUDP. dUDP + Thioredoxin disulfide + H2O <=> Thioredoxin + UDP (R02018, EC 1.17.4.1). Catalysed by ribonucleoside-diphosphate reductase alpha chain: nrdZ, nrdE; ribonucleoside-diphosphate reductase beta chain: nrdF.
(8) dUDP <=> dUTP. Reaction R02331. No gene is listed for this step.

[Reaction sequence 3 (genes listed for only part of it)]
(1) UDP <=> dUDP. Reaction R02018 (nrdZ, nrdE, nrdF), as in step 7 of reaction sequence 2.
(2) dUDP <=> dUTP. Reaction R02331. No gene is listed for this step.
(3) dUTP => dUMP. dUTP + H2O <=> dUMP + Diphosphate (R02100, EC 3.6.1.23). Catalysed by dUTP diphosphatase: dut (CDIF630_02645).
(4) dUMP => dTMP. 5,10-Methylenetetrahydrofolate + dUMP + NADPH + H+ <=> Tetrahydrofolate + dTMP + NADP+ (R06613, EC 2.1.1.148). Catalysed by thymidylate synthase (FAD): thyX (CDIF630_00118).
(5) dTMP => dTDP. ATP + dTMP <=> ADP + dTDP (R02094, EC 2.7.4.9). Catalysed by dTMP kinase: tmk (CDIF630_03865).
(6) dTDP <=> dTTP. Reaction R02093. No gene is listed for this step.

[Reaction sequence 4 (genes listed for only part of it)]
(1) AMP => IMP. Reaction R00181. No gene is listed for this step.
(2) IMP => Inosine. IMP + H2O <=> Inosine + Orthophosphate (R01126, EC 3.1.3.5). Catalysed by 5'-nucleotidase / UDP-sugar diphosphatase: CDIF630_02789.
(3) From the substrate of step 1: AMP => Adenosine. AMP + H2O <=> Adenosine + Orthophosphate (R00183, EC 3.1.3.5). Catalysed by 5'-nucleotidase / UDP-sugar diphosphatase: CDIF630_02789.
(4) Adenosine => Inosine. Adenosine + H2O <=> Inosine + Ammonia (R01560, EC 3.5.4.4). Catalysed by adenosine deaminase: add (CDIF630_01941); purine-nucleoside/S-methyl-5'-thioadenosine phosphorylase / adenosine deaminase: CDIF630_02893.
(5) Inosine <=> Hypoxanthine. Inosine + Orthophosphate <=> Hypoxanthine + alpha-D-Ribose 1-phosphate (R01863, EC 2.4.2.1). Catalysed by purine-nucleoside phosphorylase: pupG (CDIF630_01373); purine-nucleoside/S-methyl-5'-thioadenosine phosphorylase / adenosine deaminase: CDIF630_02893; purine/pyrimidine-nucleoside phosphorylase: CDIF630_01841.
(6) Hypoxanthine => Xanthine. Reaction R01768 or R01769. No gene is listed for this step.
(7) Xanthine => Urate. Reaction R02103 or R02107. No gene is listed for this step.

[Reaction sequence 5 (genes listed for only part of it)]
(1) IMP => N6-(1,2-Dicarboxyethyl)-AMP. GTP + IMP + L-Aspartate <=> GDP + Orthophosphate + N6-(1,2-Dicarboxyethyl)-AMP (R01135, EC 6.3.4.4). Catalysed by adenylosuccinate synthase: purA (CDIF630_03983).
(2) N6-(1,2-Dicarboxyethyl)-AMP => AMP. N6-(1,2-Dicarboxyethyl)-AMP <=> Fumarate + AMP (R01083, EC 4.3.2.2). Catalysed by adenylosuccinate lyase: purB (CDIF630_01490).
(3) AMP <=> ADP. ATP + AMP <=> 2 ADP (R00127, EC 2.7.4.3). Catalysed by adenylate kinase: adk (CDIF630_00160).
(4) ADP <=> ATP. Reaction R00331. No gene is listed for this step.

[Reaction sequence 6 (genes listed for only part of it)]
(1) GMP => Guanosine. GMP + H2O <=> Guanosine + Orthophosphate (R01227, EC 3.1.3.5). Catalysed by 5'-nucleotidase / UDP-sugar diphosphatase: CDIF630_02789.
(2) Guanosine <=> Guanine. Guanosine + Orthophosphate <=> Guanine + alpha-D-Ribose 1-phosphate (R02147, EC 2.4.2.1). Catalysed by purine-nucleoside phosphorylase: pupG; purine-nucleoside/S-methyl-5'-thioadenosine phosphorylase / adenosine deaminase: CDIF630_02893; purine/pyrimidine-nucleoside phosphorylase: CDIF630_01841.
(3) Guanine => Xanthine. Guanine + H2O <=> Xanthine + Ammonia (R01676, EC 3.5.4.3). Catalysed by guanine deaminase: guaD (CDIF630_01844).
(4) Xanthine => Urate. Reaction R02103 or R02107. No gene is listed for this step.

[Further reactions]
UMP <=> UDP. ATP + UMP <=> ADP + UDP (R00158, EC 2.7.4.22). Catalysed by uridylate kinase: pyrH (CDIF630_02369).
Adenine <=> AMP. AMP + Diphosphate <=> Adenine + 5-Phospho-alpha-D-ribose 1-diphosphate (R00190, EC 2.4.2.7). Catalysed by adenine phosphoribosyltransferase: apt (CDIF630_03008).
Adenine => Hypoxanthine. Adenine + H2O <=> Hypoxanthine + Ammonia (R01244, EC 3.5.4.2). Catalysed by adenine deaminase: ade2 (CDIF630_02022).
Hypoxanthine => IMP. IMP + Diphosphate <=> Hypoxanthine + 5-Phospho-alpha-D-ribose 1-diphosphate (R01132, EC 2.4.2.8). Catalysed by hypoxanthine phosphoribosyltransferase: hpt1 (CDIF630_02946), hpt2 (CDIF630_03527).
dGMP => Deoxyguanosine. dGMP + H2O <=> Deoxyguanosine + Orthophosphate (R01968, EC 3.1.3.5). Catalysed by 5'-nucleotidase / UDP-sugar diphosphatase: CDIF630_02789.
Deoxyguanosine <=> Guanine. Deoxyguanosine + Orthophosphate <=> Guanine + 2-Deoxy-D-ribose 1-phosphate (R01969, EC 2.4.2.1). Catalysed by purine-nucleoside phosphorylase: pupG.
Guanine => GMP. GMP + Diphosphate <=> Guanine + 5-Phospho-alpha-D-ribose 1-diphosphate (R01229, EC 2.4.2.22, 2.4.2.8). Catalysed by hypoxanthine phosphoribosyltransferase: hpt1, hpt2; xanthine phosphoribosyltransferase: xpt (CDIF630_02568).
dGMP <=> dGDP. ATP + dGMP <=> ADP + dGDP (R02090, EC 2.7.4.8). Catalysed by guanylate kinase: gmk.
Uracil => UMP. UMP + Diphosphate <=> Uracil + 5-Phospho-alpha-D-ribose 1-diphosphate (R00966, EC 2.4.2.9). Catalysed by uracil phosphoribosyltransferase: upp (CDIF630_03790); pyrimidine operon attenuation protein / uracil phosphoribosyltransferase: pyrR (CDIF630_02849).
UMP => Uridine. UMP + H2O <=> Uridine + Orthophosphate (R00963, EC 3.1.3.5). Catalysed by 5'-nucleotidase / UDP-sugar diphosphatase: CDIF630_02789.
Uridine => UMP. ATP + Uridine <=> ADP + UMP (R00964, EC 2.7.1.48). Catalysed by uridine kinase: thrS_udk (CDIF630_00670).
Uridine => UMP. GTP + Uridine <=> GDP + UMP (R00968, EC 2.7.1.48). Catalysed by uridine kinase: thrS_udk.
Uridine <=> Uracil. Uridine + Orthophosphate <=> Uracil + alpha-D-Ribose 1-phosphate (R01876, EC 2.4.2.2). Catalysed by pyrimidine-nucleoside phosphorylase: pdp (CDIF630_01374); purine/pyrimidine-nucleoside phosphorylase: CDIF630_01841.
CMP => Cytidine. CMP + H2O <=> Cytidine + Orthophosphate (R00511, EC 3.1.3.5). Catalysed by 5'-nucleotidase / UDP-sugar diphosphatase: CDIF630_02789.
Cytidine => CMP. ATP + Cytidine <=> ADP + CMP (R00513, EC 2.7.1.48). Catalysed by uridine kinase: thrS_udk.
CMP <=> CDP. ATP + CMP <=> ADP + CDP (R00512, EC 2.7.4.25). Catalysed by CMP/dCMP kinase: cmk (CDIF630_02016).
Cytidine => CMP. GTP + Cytidine <=> GDP + CMP (R00517, EC 2.7.1.48). Catalysed by uridine kinase: thrS_udk.
Cytidine => Uridine. Cytidine + H2O <=> Uridine + Ammonia (R01878, EC 3.5.4.5). Catalysed by cytidine deaminase: cdd1 (CDIF630_02682).
Cytidine <=> Cytosine. Cytidine + Orthophosphate <=> Cytosine + alpha-D-Ribose 1-phosphate (R02296, EC 2.4.2.2). Catalysed by pyrimidine-nucleoside phosphorylase: pdp; purine/pyrimidine-nucleoside phosphorylase: CDIF630_01841.
dCMP => dUMP. dCMP + H2O <=> dUMP + Ammonia (R01663, EC 3.5.4.12). Catalysed by dCMP deaminase: comEB1 (CDIF630_02104), comEB2 (CDIF630_03788).
dUMP => dUDP. ATP + dUMP <=> ADP + dUDP (R02098, EC 2.7.4.9). Catalysed by dTMP kinase: tmk.
dUMP => Deoxyuridine. dUMP + H2O <=> Deoxyuridine + Orthophosphate (R02102, EC 3.1.3.5). Catalysed by 5'-nucleotidase / UDP-sugar diphosphatase: CDIF630_02789.
dCMP => Deoxycytidine. dCMP + H2O <=> Deoxycytidine + Orthophosphate (R01664, EC 3.1.3.5). Catalysed by 5'-nucleotidase / UDP-sugar diphosphatase: CDIF630_02789.
dCMP <=> dCDP. ATP + dCMP <=> ADP + dCDP (R01665, EC 2.7.4.25). Catalysed by CMP/dCMP kinase: cmk.
Deoxycytidine => Deoxyuridine. Deoxycytidine + H2O <=> Deoxyuridine + Ammonia (R02485, EC 3.5.4.5). Catalysed by cytidine deaminase: cdd1.
dTMP => Thymidine. dTMP + H2O <=> Thymidine + Orthophosphate (R01569, EC 3.1.3.5). Catalysed by 5'-nucleotidase / UDP-sugar diphosphatase: CDIF630_02789.
Thymidine <=> Thymine. Thymidine + Orthophosphate <=> Thymine + 2-Deoxy-D-ribose 1-phosphate (R01570, EC 2.4.2.2). Catalysed by pyrimidine-nucleoside phosphorylase: pdp; purine/pyrimidine-nucleoside phosphorylase: CDIF630_01841.
dTTP => dTMP. dTTP + H2O <=> dTMP + Diphosphate (R11323, EC 3.6.1.-). Catalysed by nucleoside triphosphate pyrophosphatase: CDIF630_01290.
Adenosine <=> Adenine. Adenosine + Orthophosphate <=> Adenine + alpha-D-Ribose 1-phosphate (R01561, EC 2.4.2.1). Catalysed by purine-nucleoside phosphorylase: pupG; purine-nucleoside/S-methyl-5'-thioadenosine phosphorylase / adenosine deaminase: CDIF630_02893; purine/pyrimidine-nucleoside phosphorylase: CDIF630_01841.
Xanthine => Xanthosine 5'-phosphate. Xanthosine 5'-phosphate + Diphosphate <=> Xanthine + 5-Phospho-alpha-D-ribose 1-diphosphate (R02142, EC 2.4.2.22, 2.4.2.8). Catalysed by hypoxanthine phosphoribosyltransferase: hpt1, hpt2; xanthine phosphoribosyltransferase: xpt.
Xanthosine 5'-phosphate => Xanthosine. Xanthosine 5'-phosphate + H2O <=> Xanthosine + Orthophosphate (R02719, EC 3.1.3.5). Catalysed by 5'-nucleotidase / UDP-sugar diphosphatase: CDIF630_02789.
Xanthosine <=> Xanthine. Xanthosine + Orthophosphate <=> Xanthine + alpha-D-Ribose 1-phosphate (R02297, EC 2.4.2.1). Catalysed by purine-nucleoside phosphorylase: pupG; purine/pyrimidine-nucleoside phosphorylase: CDIF630_01841.
ATP => dATP. ATP + Formate <=> dATP + CO2 + H2O (R11634, EC 1.1.98.6). Catalysed by ribonucleoside-triphosphate reductase (formate): nrdD (CDIF630_00204).
GTP => dGTP. GTP + Formate <=> dGTP + CO2 + H2O (R11633, EC 1.1.98.6). Catalysed by ribonucleoside-triphosphate reductase (formate): nrdD.
UTP => UMP. UTP + H2O <=> UMP + Diphosphate (R00662, EC 3.6.1.-). Catalysed by nucleoside triphosphate pyrophosphatase: CDIF630_01290.
UTP => dUTP. UTP + Formate <=> dUTP + CO2 + H2O (R11635, EC 1.1.98.6). Catalysed by ribonucleoside-triphosphate reductase (formate): nrdD.
CTP => CMP. CTP + H2O <=> CMP + Diphosphate (R00515, EC 3.6.1.-). Catalysed by nucleoside triphosphate pyrophosphatase: CDIF630_01290.
CTP => dCTP. CTP + Formate <=> dCTP + CO2 + H2O (R11636, EC 1.1.98.6). Catalysed by ribonucleoside-triphosphate reductase (formate): nrdD.
2'-Deoxyinosine 5'-phosphate => Deoxyinosine. 2'-Deoxyinosine 5'-phosphate + H2O <=> Deoxyinosine + Orthophosphate (R12958, EC 3.1.3.5). Catalysed by 5'-nucleotidase / UDP-sugar diphosphatase: CDIF630_02789.
Deoxyinosine <=> Hypoxanthine. Deoxyinosine + Orthophosphate <=> Hypoxanthine + 2-Deoxy-D-ribose 1-phosphate (R02748, EC 2.4.2.1). Catalysed by purine-nucleoside phosphorylase: pupG.
dAMP <=> dADP. ATP + dAMP <=> ADP + dADP (R01547, EC 2.7.4.3). Catalysed by adenylate kinase: adk.
dAMP => Deoxyadenosine. dAMP + H2O <=> Deoxyadenosine + Orthophosphate (R02088, EC 3.1.3.5). Catalysed by 5'-nucleotidase / UDP-sugar diphosphatase: CDIF630_02789.
Deoxyadenosine => Deoxyinosine. Deoxyadenosine + H2O <=> Deoxyinosine + Ammonia (R02556, EC 3.5.4.4). Catalysed by adenosine deaminase: add.
Deoxyadenosine <=> Adenine. Deoxyadenosine + Orthophosphate <=> Adenine + 2-Deoxy-D-ribose 1-phosphate (R02557, EC 2.4.2.1). Catalysed by purine-nucleoside phosphorylase: pupG.

Name of this pathway: Nucleotide metabolism - Clostridioides difficile 630
KEGG pathway pdc01232
Class: Pathway map
